methyl tert-butyl ether degradation in an organism or community that the file does not name
Subsystem of GCA_003269275.1 (dienerlab/2026_strain_course), a genome-scale metabolic model of an organism or community that the file does not name. It holds 21 reactions and 5 genes.

reaction | equation | compartment | EC | gene rule | PMID
Succinyl-CoA:acetyl-CoA C-acyltransferase | CoA + 3-Oxoadipyl-CoA => Acetyl-CoA + Succinyl-CoA | cytosol | 2.3.1.16, 2.3.1.9 | QLTS01000001_1_399 | -
Acetyl-CoA:acetyl-CoA C-acetyltransferase | 2 Acetyl-CoA <=> CoA + Acetoacetyl-CoA | cytosol | 2.3.1.16, 2.3.1.9 | QLTS01000001_1_399 | -
acetyl-CoA:propanoyl-CoA 2-C-acetyltransferase | Acetyl-CoA + Propionyl-CoA <=> CoA + 2-Methylacetoacetyl-CoA | cytosol | 2.3.1.16, 2.3.1.9 | QLTS01000001_1_399 | -
butanoyl-CoA:acetyl-CoA C-butanoyltransferase | Acetyl-CoA + Butyryl-CoA <=> CoA + 3-Oxohexanoyl-CoA | cytosol | 2.3.1.16, 2.3.1.9 | QLTS01000001_1_399 | -
Octanoyl-CoA:acetyl-CoA C-acyltransferase | Acetyl-CoA + Octanoyl-CoA <=> CoA + 3-Oxodecanoyl-CoA | cytosol | 2.3.1.16, 2.3.1.9 | QLTS01000001_1_399 | -
myristoyl-CoA:acetylCoA C-myristoyltransferase | Acetyl-CoA + Myristoyl-CoA <=> CoA + 3-Oxopalmitoyl-CoA | cytosol | 2.3.1.16, 2.3.1.9 | QLTS01000001_1_399 | -
Decanoyl-CoA:acetyl-CoA C-acyltransferase | Acetyl-CoA + Decanoyl-CoA <=> CoA + 3-Oxododecanoyl-CoA | cytosol | 2.3.1.16, 2.3.1.9 | QLTS01000001_1_399 | -
Hexanoyl-CoA:acetyl-CoA C-acyltransferase | Acetyl-CoA + Hexanoyl-CoA <=> CoA + 3-Oxooctanoyl-CoA | cytosol | 2.3.1.16, 2.3.1.9 | QLTS01000001_1_399 | -
rxn03796 | CoA + Benzoyl acetyl-CoA <=> H+ + Acetyl-CoA + Benzoyl-CoA | cytosol | 2.3.1.16, 2.3.1.9 | QLTS01000001_1_399 | -
Acyl-CoA:acetyl-CoA C-acyltransferase | Acetyl-CoA + Acyl-CoA <=> CoA + 3-Oxoacyl-CoA | cytosol | 2.3.1.16, 2.3.1.9 | QLTS01000001_1_399 | -
Lauroyl-CoA:acetyl-CoA C-acyltransferase | Acetyl-CoA + Lauroyl-CoA <=> CoA + 3-Oxotetradecanoyl-CoA | cytosol | 2.3.1.16, 2.3.1.9 | QLTS01000001_1_399 | -
rxn07681 | Acetyl-CoA + OPC6-CoA <=> CoA + 3-Oxo-OPC8-CoA | cytosol | 2.3.1.16, 2.3.1.9 | QLTS01000001_1_399 | -
rxn07685 | Acetyl-CoA + OPC4-CoA <=> CoA + 3-Oxo-OPC6-CoA | cytosol | 2.3.1.16, 2.3.1.9 | QLTS01000001_1_399 | -
rxn07689 | Acetyl-CoA + (+)-7-Isojasmonic acid CoA <=> CoA + 3-Oxo-OPC4-CoA | cytosol | 2.3.1.16, 2.3.1.9 | QLTS01000001_1_399 | -
rxn07727 | Acetyl-CoA + (4Z,7Z,10Z,13Z,16Z,19Z)-Docosahexaenoyl-CoA <=> CoA + (6Z,9Z,12Z,15Z,18Z,21Z)-3-Oxotetracosahexa-6,9,12,15,18,21-enoyl-CoA | cytosol | 2.3.1.16, 2.3.1.9 | QLTS01000001_1_399 | -
rxn07743 | Acetyl-CoA + (4Z,7Z,10Z,13Z,16Z)-Docosapentaenoyl-CoA <=> CoA + (6Z,9Z,12Z,15Z,18Z)-3-Oxotetracosapenta-6,9,12,15,18-enoyl-CoA | cytosol | 2.3.1.16, 2.3.1.9 | QLTS01000001_1_399 | -
7-methyl-3-oxo-6-octenoyl-CoA:acetyl-CoA C-acyltransferase | CoA + 7-Methyl-3-oxo-6-octenoyl-CoA <=> Acetyl-CoA + 5-Methylhex-4-enoyl-CoA | cytosol | 2.3.1.16, 2.3.1.9 | QLTS01000001_1_399 | -
3-methylcrotonyl-CoA:acetyl-CoA C-acyltransferase | CoA + 5-Methyl-3-oxo-4-hexenoyl-CoA <=> H+ + Acetyl-CoA + Dimethylacryloyl-CoA | cytosol | 2.3.1.16, 2.3.1.9 | QLTS01000001_1_399 | -
acetyl-CoA C-acyltransferase, putative / 3-ketoacyl-CoA thiolase, putative | CoA + 3alpha,7alpha-Dihydroxy-5beta-24-oxocholestanoyl-CoA => Propionyl-CoA + Chenodeoxyglycocholoyl-CoA | cytosol | 2.3.1.16, 2.3.1.9 | QLTS01000001_1_399 | -
3-ketoacyl-CoA thiolase | CoA + 3-Oxostearoyl-CoA => H+ + Acetyl-CoA + Palmitoyl-CoA | cytosol | 2.3.1.16, 2.3.1.9 | QLTS01000001_1_399 | -
phenazine-1-carboxylic acid synthesis, step 2 | H2O + 2-amino-2-deoxyisochorismic acid => H+ + Pyruvate + trans-2,3-dihydro-3-hydroxyanthranilic acid | cytosol | 1.1.1.399 | QLTS01000005_1_37 or QLTS01000005_1_5 or QLTS01000008_1_78 or QLTS01000001_1_681 | -

Genes: QLTS01000001_1_399, QLTS01000005_1_37, QLTS01000005_1_5, QLTS01000008_1_78, QLTS01000001_1_681